292.0 (lanl/friendlyNets): beta-Alanine metabolism
Organism: Burkholderia cepacia
5 reactions and 18 genes.
The model file names no subsystems; reactions are grouped by the subsystem or pathway that their identifiers have in BiGG, VMH, KEGG or MetaCyc, so a group may be only a fragment of its pathway.

- 3-Oxopropanoate + NAD + CoA ⇌ NADH + CO2 + Acetyl-CoA in the cytosol. 3-Oxopropanoate:NAD+ oxidoreductase (decarboxylating, CoA-acetylating) (EC 1.2.1.18, 1.2.1.27), encoded by WP_069254849.1 or WP_069254374.1.
- L-Alanine + 3-Oxopropanoate ⇌ Pyruvate + beta-Alanine in the cytosol. L-Alanine:3-oxopropanoate aminotransferase (EC 2.6.1.18), encoded by WP_069254491.1 or WP_069253846.1 or WP_069253663.1.
- NADH + 2 H+ + beta-Alanine ⇌ 3-Aminopropanal + H2O + NAD in the cytosol. 3-aminopropanal:NAD+ oxidoreductase (EC 1.2.1.-, 1.2.1.19, 1.2.1.3), encoded by BURCE16_RS13225 [WP_021158433.1] or WP_059468450.1 or exaC [WP_021163584.1] or WP_069254135.1 or WP_069254717.1 or WP_021163513.1 or WP_069254732.1 or WP_069254718.1 or WP_069254755.1 or WP_069254703.1 or BURCE16_RS29270 [WP_059496718.1].
- ATP + beta-Alanine + Pantoate → PPi + AMP + 2 H+ + PAN in the cytosol. (R)-Pantoate:beta-alanine ligase (AMP-forming) (EC 6.3.2.1), encoded by WP_021164249.1.
- L-Aspartate + H+ → CO2 + beta-Alanine in the cytosol. L-aspartate 1-carboxy-lyase (beta-alanine-forming) (EC 4.1.1.11, 4.1.1.15), encoded by panD [WP_021164250.1].

Genes: WP_069254849.1, WP_069254374.1, WP_069254491.1, WP_069253846.1, WP_069253663.1, panD, BURCE16_RS13225, WP_059468450.1, exaC, WP_069254135.1, WP_069254717.1, WP_021163513.1, WP_069254732.1, WP_069254718.1, WP_069254755.1, WP_069254703.1, BURCE16_RS29270, WP_021164249.1